One subsystem of KBase model GCF_000014585.1, a genome-scale metabolic model of Synechococcus sp. CC9311: 10 reactions.
The model file names no subsystems; reactions are grouped by the subsystem or pathway that their identifiers have in BiGG, VMH, KEGG or MetaCyc, so a group may be only a fragment of its pathway.

- ATP + heptosyl-heptosyl-kdo2-lipidA → ADP + 4 H+ + phospho-heptosyl-heptosyl-kdo2-lipidA in the cytosol. LPS heptose kinase I (LPS core synthesis), no gene assigned.
- ADP-L-glycero-D-manno-heptose + phospho-heptosyl-heptosyl-kdo2-lipidA → ADP + heptosyl-phospho-heptosyl-heptosyl-kdo2-lipidA in the cytosol. heptosyltransferase III (LPS core synthesis), no gene assigned.
- ATP + heptosyl-phospho-heptosyl-heptosyl-kdo2-lipidA → ADP + H+ + phospho-heptosyl-phospho-heptosyl-heptosyl-kdo2-lipidA in the cytosol. LPS heptose kinase II (LPS core synthesis), no gene assigned.
- CMP-KDO + phospho-heptosyl-phospho-heptosyl-heptosyl-kdo2-lipidA → CMP + H+ + kdo-phospho-heptosyl-phospho-heptosyl-heptosyl-kdo2-lipidA in the cytosol. 3-deoxy-D-manno-octulosonic acid transferase III (LPS core biosynthesis), no gene assigned.
- 4 H+ + dTDP-rhamnose + kdo-phospho-heptosyl-phospho-heptosyl-heptosyl-kdo2-lipidA → dTDP + inner core oligosaccharide lipid A in the cytosol. rhamnosyltransferase I (LPS core biosynthesis), no gene assigned.
- UDP-glucose + inner core oligosaccharide lipid A → UDP + 4 H+ + glucosyl-inner core oligosaccharide lipid A in the cytosol. glucosyltransferase I (LPS core synthesis), no gene assigned.
- UDP-glucose + glucosyl-inner core oligosaccharide lipid A → UDP + galactosyl-glucosyl-inner core oligosaccharide lipid A in the cytosol. galactosyltransferase I (LPS core synthesis), no gene assigned.
- UDP-glucose + galactosyl-glucosyl-inner core oligosaccharide lipid A → UDP + glucosyl-galactosyl-glucosyl-inner core oligosaccharide lipid A in the cytosol. glucosyltransferase II (LPS core synthesis), no gene assigned.
- UDP-glucose + glucosyl-galactosyl-glucosyl-inner core oligosaccharide lipid A → UDP + glucosyl-glucosyl-galactosyl-glucosyl-inner core oligosaccharide lipid A in the cytosol. glucosyltransferase III (LPS core synthesis), no gene assigned.
- ADP-L-glycero-D-manno-heptose + glucosyl-glucosyl-galactosyl-glucosyl-inner core oligosaccharide lipid A → ADP + core oligosaccharide lipid A in the cytosol. heptosyltransferase IV (LPS core synthesis), no gene assigned.

Subsystem: Lipopolysaccharide Biosynthesis / Recycling